D-Glutamine and D-glutamate metabolism in Cutibacterium avidum 44067
Subsystem of 1170318.3 (emmamglass/PATHGENN), a genome-scale metabolic model of Cutibacterium avidum 44067. It holds 3 reactions and 5 genes.
The model file names no subsystems; reactions are grouped by the subsystem or pathway that their identifiers have in BiGG, VMH, KEGG or MetaCyc, so a group may be only a fragment of its pathway.
Identifiers like pra:PALO_07025 are KEGG genes, often of other species, which seem to stand in for this genome's matching genes.

reaction | equation | compartment | EC | gene rule | PMID
UDP-N-acetylmuramate:L-alanine ligase (ADP-forming) | L-Alanine + UDP-MurNAc + ATP → UDP-N-acetylmuramoyl-L-alanine + ADP + Phosphate + H+ | cytosol | 6.3.2.8 | pra:PALO_07025 or ndk:I601_2734 or kal:KALB_7112 | -
UDP-N-acetylmuramoyl-L-alanine:D-glutamate ligase(ADP-forming) | UDP-N-acetylmuramoyl-L-alanine + ATP + D-Glutamate → UDP-N-acetylmuramoyl-L-alanyl-D-glutamate + ADP + Phosphate + H+ | cytosol | 6.3.2.9 | pra:PALO_07040 | -
Glutamate Racemase | L-Glutamate ⇌ D-Glutamate | cytosol | 5.1.1.3 | pra:PALO_02570 | -